AGORA2 Intestinimonas nov ERR1022454: Pyrimidine catabolism
Organism: Intestinimonas nov ERR1022454
13 reactions and 11 genes.
Reactions are grouped by the subsystem they have in other AGORA2 strains.

reaction | equation | compartment | EC | gene rule | PMID
DCMPDA: DCMP Deaminase | dCMP + Water + proton ⇌ dUMP + Ammonium | cytoplasm | 3.5.4.12 | ERR1022454.contigs.RAST.CDS.1372 | -
NTD1: 5-Nucleotidase (dUMP) | dUMP + Water → Deoxyuridine + hydrogenphosphate | cytoplasm | 3.1.3.5, 3.1.3.89 | ERR1022454.contigs.RAST.CDS.1258 or ERR1022454.contigs.RAST.CDS.486 or ERR1022454.contigs.RAST.CDS.403 | -
DHPM1: Dihydropyrimidinase (5, 6-Dihydrouracil) | 5,6-dihydrouracil + Water → N-carbamoyl-beta-alaninate + proton | cytoplasm | 3.5.2.2 | ERR1022454.contigs.RAST.CDS.3485 | -
DHPM2: Dihydropyrimidinase (Dihydrothymine) | 5,6-dihydrothymine + Water → 3-Ureidoisobutyrate + proton | cytoplasm | 3.5.2.2 | ERR1022454.contigs.RAST.CDS.3485 | -
DUTPDP: DUTP Diphosphatase | dUTP + Water → dUMP + proton + Diphosphate | cytoplasm | 3.6.1.-, 3.6.1.23, 3.6.1.9 | ERR1022454.contigs.RAST.CDS.3353 | -
NTD3: 5-Nucleotidase (dCMP) | dCMP + Water → Deoxycytidine + hydrogenphosphate | cytoplasm | 3.1.3.5, 3.1.3.89 | ERR1022454.contigs.RAST.CDS.486 or ERR1022454.contigs.RAST.CDS.1258 or ERR1022454.contigs.RAST.CDS.403 | -
DCYTD: Deoxycytidine Deaminase | Deoxycytidine + Water + proton → Deoxyuridine + Ammonium | cytoplasm | 3.5.4.5 | ERR1022454.contigs.RAST.CDS.2024 | -
NTD4: 5-Nucleotidase (CMP) | CMP + Water → Cytidine + hydrogenphosphate | cytoplasm | 3.1.3.5, 3.1.3.91 | ERR1022454.contigs.RAST.CDS.486 or ERR1022454.contigs.RAST.CDS.1258 or ERR1022454.contigs.RAST.CDS.403 | -
CYTD: Cytidine Deaminase | Cytidine + Water + proton → Ammonium + Uridine | cytoplasm | 3.5.4.5 | ERR1022454.contigs.RAST.CDS.2024 | -
PYNP2r: Pyrimidine-Nucleoside Phosphorylase (Uracil) | hydrogenphosphate + Uridine ⇌ alpha-D-Ribose 1-phosphate + uracil | cytoplasm | 2.4.2.2, 2.4.2.3 | ERR1022454.contigs.RAST.CDS.3602 or ERR1022454.contigs.RAST.CDS.3612 | -
NTD5: 5-Nucleotidase (dTMP) | dTMP + Water → hydrogenphosphate + Thymidine | cytoplasm | 3.1.3.35, 3.1.3.5, 3.1.3.89 | ERR1022454.contigs.RAST.CDS.486 or ERR1022454.contigs.RAST.CDS.1258 or ERR1022454.contigs.RAST.CDS.403 | -
UP4GH: P1,P4-Bis(5-nucleosyl)-tetraphosphate nucleotidohydrolase | Water + P1,P4-Bis(5-uridyl) tetraphosphate; UppppU ⇌ 2 proton + UMP + UTP | cytoplasm | 3.6.1.17 | ERR1022454.contigs.RAST.CDS.2238 or ERR1022454.contigs.RAST.CDS.2423 | -
NTD2: 5-Nucleotidase (UMP) | Water + UMP → hydrogenphosphate + Uridine | cytoplasm | 3.1.3.5 | ERR1022454.contigs.RAST.CDS.486 or ERR1022454.contigs.RAST.CDS.1258 or ERR1022454.contigs.RAST.CDS.403 | -

Genes: ERR1022454.contigs.RAST.CDS.2024, ERR1022454.contigs.RAST.CDS.1372, ERR1022454.contigs.RAST.CDS.3485, ERR1022454.contigs.RAST.CDS.3353, ERR1022454.contigs.RAST.CDS.1258, ERR1022454.contigs.RAST.CDS.486, ERR1022454.contigs.RAST.CDS.403, ERR1022454.contigs.RAST.CDS.3602, ERR1022454.contigs.RAST.CDS.3612, ERR1022454.contigs.RAST.CDS.2238, ERR1022454.contigs.RAST.CDS.2423